One subsystem of 1134454.3 (emmamglass/PATHGENN), a genome-scale metabolic model of Cutibacterium acnes HL096PA1: 7 reactions and 9 genes.
The model file names no subsystems; reactions are grouped by the subsystem or pathway that their identifiers have in BiGG, VMH, KEGG or MetaCyc, so a group may be only a fragment of its pathway.
Gene identifiers with a prefix, such as kra:Krad_2224, appear to be sequence matches in KEGG and can belong to other species.

1. cis-3-Chloro-2-propene-1-ol:NAD+ oxidoreductase, EC 1.1.1.1
   cis-3-Chloro-2-propene-1-ol + NAD ⇌ cis-3-Chloroallyl aldehyde + NADH + H+  (cytosol)
   Genes: kra:Krad_2224 or msg:MSMEI_6651 or wei:EQG49_11970 or pac:PPA0539 or bul:BW21_1944 or reh:H16_B1699

2. rxn06890, EC 1.2.1.3
   H2O + cis-3-Chloroallyl aldehyde → cis-3-Chloroacrylic acid + 3 H+  (cytosol)
   Genes: sld:T261_0279

3. Chloroacetaldehyde:NAD+ oxidoreductase, EC 1.2.1.-, 1.2.1.3
   2-Chloroethanal + H2O + NAD ⇌ Chloroacetic acid + NADH + 2 H+  (cytosol)
   Genes: sld:T261_0279

4. Reduced Ferredoxin:Acetylene Oxidoreductase (Atp-Hydrolysing), EC 1.18.6.1
   Ethyne + H2O + ATP + H+ + Reducedferredoxin ⇌ Ethylene + ADP + Phosphate + Oxidizedferredoxin  (cytosol)
   Genes: dfg:B0537_10010 or ehl:EHLA_0587

5. R09142
   TCE epoxide ⇌ CO  (cytosol)

6. R09143
   TCE epoxide → Dichloroacetate  (cytosol)

7. R09157, EC 3.8.1.-
   2 H2O + Trichloroacetate ⇌ 4 H+ + 3 Cl- + Oxalate  (cytosol)

Subsystem: Chloroalkane and chloroalkene degradation